Pathway: Vitamin B6 metabolism - Streptacidiphilus sp. PB12-B1b
KEGG pathway stpz00750
Organism: Streptacidiphilus sp. PB12-B1b (Prokaryotes > Bacteria > Actinomycetota > Kitasatosporales)
Projected from a reference pathway through KEGG orthologs, so not all of it need apply to this organism.
Only part of this genome's gene assignments is listed here.
Class: Metabolism > Metabolism of cofactors and vitamins

Reactions:
  D-Ribose 5-phosphate + D-Glyceraldehyde 3-phosphate + L-Glutamine => Pyridoxal phosphate. D-Ribose 5-phosphate + D-Glyceraldehyde 3-phosphate + L-Glutamine <=> Pyridoxal phosphate + L-Glutamate + 3 H2O + Orthophosphate (R10089, EC 4.3.3.6). Catalysed by pyridoxal 5'-phosphate synthase pdxS subunit: pdxS (GXW83_12245); pyridoxal 5'-phosphate synthase pdxT subunit: pdxT (GXW83_12250).

Modules complete in this genome:
  Pyridoxal phosphate biosynthesis, R5P + glyceraldehyde-3P + glutamine => pyridoxal-P (M00916)
